# Folate transport and metabolism - Pseudomonas protegens CHA0
KEGG pathway pprc04981
Organism: Pseudomonas protegens CHA0 (Prokaryotes > Bacteria > other Gammaproteobacteria > Pseudomonas)
The steps and any description are KEGG's general ones. This genome's genes are matched to them by orthology.
Class: Organismal Systems > Digestive system

Genes:
- PFLCHA0_c59270: 5-formyltetrahydrofolate cyclo-ligase family protein [K01934; EC 6.3.3.2]
- PFLCHA0_c58370: dihydrofolate reductase type 3 [K00287; EC 1.5.1.3]
- glyA1 (PFLCHA0_c50030): serine hydroxymethyltransferase GlyA [K00600; EC 2.1.2.1]
- glyA2 (PFLCHA0_c53190): serine hydroxymethyltransferase [K00600; EC 2.1.2.1]
- glyA3 (PFLCHA0_c56820): serine hydroxymethyltransferase [K00600; EC 2.1.2.1]
- thyA (PFLCHA0_c58490): thymidylate synthase ThyA [K00560; EC 2.1.1.45]
- metH (PFLCHA0_c37040): methionine synthase MetH [K00548; EC 2.1.1.13]
